KBase model GCF_001687565.2: Pyruvate metabolism
Organism: Planococcus antarcticus DSM 14505
4 reactions and 5 genes.
The model file names no subsystems; reactions are grouped by the subsystem or pathway that their identifiers have in BiGG, VMH, KEGG or MetaCyc, so a group may be only a fragment of its pathway.

- H2O + NAD + L-Lactaldehyde ⇌ NADH + 2 H+ + L-Lactate in the cytosol. (S)-lactaldehyde:NAD+ oxidoreductase (EC 1.2.1.-, 1.2.1.21, 1.2.1.22), encoded by BBH88_RS15115 or BBH88_RS02325.
- H2O + Acetyl-CoA + Glyoxalate → CoA + H+ + L-Malate in the cytosol. acetyl-CoA:glyoxylate C-acetyltransferase (thioester-hydrolysing, carboxymethyl-forming) (EC 2.3.3.9, 4.1.3.2), encoded by BBH88_RS13370.
- FAD + H+ + L-Malate ⇌ Oxaloacetate + FADH2 in the cytosol. (S)-Malate:(acceptor) oxidoreductase (EC 1.1.5.4), encoded by BBH88_RS18045.
- NADP + L-Malate → NADPH + CO2 + Pyruvate in the cytosol. (S)-Malate:NADP+ oxidoreductase(oxaloacetate-decarboxylating) (EC 1.1.1.40), encoded by BBH88_RS13445.